A KEGG organism pathway
Organism: Sphingomonas sp. CL5.1 (Prokaryotes > Bacteria > Alphaproteobacteria > Sphingomonas)
Projected from a reference pathway through KEGG orthologs, so not all of it need apply to this organism.

[Reactions]
* L-Glutamate => 2-Oxoglutarate. L-Glutamate + NAD+ + H2O <=> 2-Oxoglutarate + Ammonia + NADH + H+ (R00243, EC 1.4.1.2). Catalysed by glutamate dehydrogenase: F9288_01730.
* Taurine => 5-L-Glutamyl-taurine. (5-L-Glutamyl)-peptide + Taurine <=> Peptide + 5-L-Glutamyl-taurine (R01687, EC 2.3.2.2). Catalysed by gamma-glutamyltranspeptidase / glutathione hydrolase: ggt (F9288_00960), ggt (F9288_20360).
* L-Alanine <=> Pyruvate. L-Alanine + NAD+ + H2O <=> Pyruvate + Ammonia + NADH + H+ (R00396, EC 1.4.1.1). Catalysed by alanine dehydrogenase: ald (F9288_00270).

This pathway is Taurine and hypotaurine metabolism - Sphingomonas sp. CL5.1.
KEGG pathway spcl00430
Class: Metabolism > Metabolism of other amino acids
